AGORA2 Enterococcus faecium HF50203: Aminosugar metabolism
Organism: Enterococcus faecium HF50203
12 reactions and 12 genes.

- N-acetyl-D-glucosamine + ATP -> N-acetyl-D-glucosamine 6-phosphate(2-) + ADP + proton in the cytosol. N-Acetylglucosamine Kinase (EC 2.7.1.59), no gene assigned.
- N-acetyl-D-glucosamine 6-phosphate(2-) + Water -> Acetate + D-Glucosamine 6-phosphate in the cytosol. N-Acetylglucosamine-6-Phosphate Deacetylase (EC 3.5.1.25), encoded by SS9_RS09905.
- D-Glucosamine 6-phosphate + Water -> D-Fructose 6-phosphate + Ammonium in the cytosol. Glucosamine-6-Phosphate Deaminase (EC 3.5.99.6), encoded by SS9_RS06065.
- D-Fructose 6-phosphate + L-glutamine -> D-Glucosamine 6-phosphate + L-glutamate in the cytosol. Glutamine-Fructose-6-Phosphate Transaminase (EC 2.6.1.16), encoded by 1157483.3.1797.peg.
- N-acetyl-D-mannosamine 6-phosphate(2-) <-> N-acetyl-D-glucosamine 6-phosphate(2-) in the cytosol. N-acetylmannosamine 6-phosphate epimerase (EC 5.1.3.9), encoded by SS9_RS11235.
- N-Acetyl-D-glucosamine 1-phosphate + proton + UTP -> Diphosphate + UDP-N-acetyl-alpha-D-glucosamine(2-) in the cytosol. UDP-N-Acetylglucosamine Diphosphorylase (EC 2.7.7.23), encoded by 1157483.3.2489_5_4.peg.
- UDP-N-acetyl-alpha-D-glucosamine(2-) <-> UDP-N-acetyl-D-mannosamine in the cytosol. UDP-N-acetylglucosamine 2-epimerase (EC 5.1.3.14), encoded by SS9_RS13240.
- UDP-N-acetyl-D-mannosamine + Undecaprenyl diphospho N-acetyl-glucosamine <-> N-Acetyl-beta-D-mannosaminyl-1,4-N-acetyl-D- glucosaminyldiphosphoundecaprenol + proton + UDP in the cytosol. beta-1,4-N-acetylmannosaminyltransferase (EC 2.4.1.187), no gene assigned.
- Water + UDP-N-acetyl-alpha-D-glucosamine(2-) <-> N-acetyl-D-mannosamine + proton + UDP in the cytosol. UDP-N-acetyl-D-glucosamine 2-epimerase (Hydrolysis) (EC 3.2.1.183, 5.1.3.14, 5.1.3.7), encoded by SS9_RS13240.
- N-acetyl-D-mannosamine + ATP -> N-acetyl-D-mannosamine 6-phosphate(2-) + ADP + proton in the cytosol. N-Acetyl-D-Mannosamine Kinase (EC 2.7.1.60), encoded by SS9_RS13620.
- UDP-N-acetyl-alpha-D-glucosamine(2-) <-> UDP-N-acetyl-D-galactosamine(2-) in the cytosol. UDP-N-Acetylglucosamine 4-Epimerase (EC 5.1.3.7), encoded by SS9_RS13260 or SS9_RS07860 or SS9_RS12375.
- Phosphoenolpyruvate + UDP-N-acetyl-alpha-D-glucosamine(2-) <-> hydrogenphosphate + UDP-N-acetyl-3-O-(1-carboxyvinyl)-D-glucosamine in the cytosol. UDP-N-acetylglucosamine 1-carboxyvinyltransferase (EC 2.5.1.7), encoded by SS9_RS07195 or SS9_RS13640.

Genes: SS9_RS09905, SS9_RS11235, SS9_RS13620, SS9_RS06065, 1157483.3.1797.peg, SS9_RS13240, SS9_RS13260, SS9_RS07860, SS9_RS12375, SS9_RS07195, SS9_RS13640, 1157483.3.2489_5_4.peg